Model Exported from COBRA Toolbox (emilpaulitz/PCM): Fructose and mannose metabolism
Organism: an organism or community that the file does not name
11 reactions and 31 genes.

reaction | equation | compartment | EC | gene rule | PMID
R01015: D-glyceraldehyde-3-phosphate aldose-ketose-isomerase | Glyceraldehyde 3-phosphate ⇌ Dihydroxyacetone phosphate | chloroplast | 5.3.1.1 | LOC116248995 or LOC116260489 | -
R02568: D-fructose 1-phosphate D-glyceraldehyde-3-phosphate-lyase | D-Fructose 1-phosphate ⇌ 2 H+, proton + Dihydroxyacetone phosphate + D-Glyceraldehyde | chloroplast | 4.1.2.13 | LOC116248331 or LOC116248592 or LOC116261348 or LOC116264207 or lcl_NC_045139.1_prot_XP_031476928.1_586 or lcl_NC_045139.1_prot_XP_031477334.1_2250 or lcl_NC_045146.1_prot_XP_031495926.1_1450 or lcl_NC_045148.1_prot_XP_031500156.1_1841 | -
R00756: ATP:D-fructose-6-phosphate 1-phosphotransferase | Adenosine 5-triphosphate + H+, proton + D-Fructose 6-phosphate → Adenosine 5-diphosphate + Fructose 1,6-bisphosphate | chloroplast | 2.7.1.11 | LOC116265760 | -
R00760: ATP:D-fructose 6-phosphotransferase | Adenosine 5-triphosphate + H+, proton + D-Fructose → Adenosine 5-diphosphate + D-Fructose 6-phosphate | chloroplast | 2.7.1.1, 2.7.1.4 | LOC116262109 or lcl_NC_045147.1_prot_XP_031497061.1_1134 | -
R13202: ATP:D-fructose-6-phosphate 2-phosphotransferase | Adenosine 5-triphosphate + H+, proton + D-Fructose 6-phosphate → Adenosine 5-diphosphate + beta-D-Fructose 2,6-bisphosphate | chloroplast | 2.7.1.105 | Potri.014G145900 or Potri.005G037900 or Potri.001G279100 or Potri.009G073800 | -
R05692: GDP-L-fucose:NADP+ 4-oxidoreductase (3,5-epimerizing) | Nicotinamide adenine dinucleotide phosphate - reduced + H+, proton + GDP-4-dehydro-6-deoxy-D-mannose → Nicotinamide adenine dinucleotide phosphate + GDP-L-fucose | chloroplast | 1.1.1.271 | lcl_NC_045146.1_prot_XP_031493597.1_230 | -
R03161: ATP:L-fucose 1-phosphotransferase | Adenosine 5-triphosphate + H+, proton + L-Fucose → Adenosine 5-diphosphate + L-Fucose 1-phosphate | chloroplast | 2.7.1.52 | Potri.002G174800 or Potri.014G101400 | -
R00883: GDP:D-mannose-1-phosphate guanylyltransferase | Guanosine diphosphate + H+, proton + D-Mannose 1-phosphate → Orthophosphate + GDP-mannose | chloroplast | 2.7.7.22 | Potri.008G060100 or Potri.010G198800 or Potri.008G006700 or Potri.006G090300 or Potri.001G355600 or Potri.011G087200 or Potri.017G126100 | -
R00888: GDP-alpha-D-mannose 4,6-hydro-lyase (GDP-4-dehydro-alpha-D-rhamnose-forming); | GDP-mannose → H2O, water + GDP-4-dehydro-6-deoxy-D-mannose | chloroplast | 4.2.1.47 | Potri.005G116200 or Potri.007G013900 | -
R00772: D-mannose-6-phosphate aldose-ketose-isomerase | 2 H+, proton + D-Mannose 6-phosphate → D-Fructose 6-phosphate | chloroplast | 5.3.1.8 | Potri.004G099100 or Potri.017G115500 | -
R01787: D-glucitol:NADP+ 1-oxidoreductase | Nicotinamide adenine dinucleotide phosphate + D-Sorbitol → Nicotinamide adenine dinucleotide phosphate - reduced + H+, proton + alpha-D-Glucose | chloroplast | 1.1.1.21 | unknown gene | -